Biosynthesis of 12-, 14- and 16-membered macrolides in Sellimonas intestinalis == Drancourtella massiliensis (metagenomic species pangenome msp_0274)
Subsystem of Gut microbiome atlas model msp_0274, a genome-scale metabolic model of Sellimonas intestinalis == Drancourtella massiliensis (metagenomic species pangenome msp_0274). It holds 16 reactions.
The model file names no subsystems; reactions are grouped by the subsystem or pathway that their identifiers have in BiGG, VMH, KEGG or MetaCyc, so a group may be only a fragment of its pathway.

1. rxn04345, EC 2.4.1.-
   dTDP-L-oleandrose + Avermectin B2a aglycone <=> dTDP + Avermectin B2a monosaccharide  (cytosol)

2. rxn04346, EC 2.4.1.-
   dTDP-L-oleandrose + Avermectin B2a monosaccharide <=> dTDP + Avermectin B2a  (cytosol)

3. rxn04347, EC 2.4.1.-
   dTDP-L-oleandrose + Avermectin A2a aglycone <=> dTDP + Avermectin A2a monosaccharide  (cytosol)

4. rxn04348, EC 2.4.1.-
   dTDP-L-oleandrose + Avermectin A2a monosaccharide <=> dTDP + Avermectin A2a  (cytosol)

5. rxn04349, EC 2.4.1.-
   dTDP-L-oleandrose + Avermectin B1a aglycone <=> dTDP + Avermectin B1a monosaccharide  (cytosol)

6. rxn04350, EC 2.4.1.-
   dTDP-L-oleandrose + Avermectin B1a monosaccharide <=> dTDP + Avermectin B1a  (cytosol)

7. rxn04351, EC 2.4.1.-
   dTDP-L-oleandrose + Avermectin A1a aglycone <=> dTDP + Avermectin A1a monosaccharide  (cytosol)

8. rxn04352, EC 2.4.1.-
   dTDP-L-oleandrose + Avermectin A1a monosaccharide <=> dTDP + Avermectin A1a  (cytosol)

9. rxn04353, EC 2.4.1.-
   dTDP-L-oleandrose + Avermectin B2b aglycone <=> dTDP + Avermectin B2b monosaccharide  (cytosol)

10. rxn04354, EC 2.4.1.-
   dTDP-L-oleandrose + Avermectin B2b monosaccharide <=> dTDP + Avermectin B2b  (cytosol)

11. rxn04355, EC 2.4.1.-
   dTDP-L-oleandrose + Avermectin A2b aglycone <=> dTDP + Avermectin A2b monosaccharide  (cytosol)

12. rxn04356, EC 2.4.1.-
   dTDP-L-oleandrose + Avermectin A2b monosaccharide <=> dTDP + Avermectin A2b  (cytosol)

13. rxn04357, EC 2.4.1.-
   dTDP-L-oleandrose + Avermectin B1b aglycone <=> dTDP + Avermectin B1b monosaccharide  (cytosol)

14. rxn04358, EC 2.4.1.-
   dTDP-L-oleandrose + Avermectin B1b monosaccharide <=> dTDP + Avermectin B1b  (cytosol)

15. rxn04359, EC 2.4.1.-
   dTDP-L-oleandrose + Avermectin A1b aglycone <=> dTDP + Avermectin A1b monosaccharide  (cytosol)

16. rxn04360, EC 2.4.1.-
   dTDP-L-oleandrose + Avermectin A1b monosaccharide <=> dTDP + Avermectin A1b  (cytosol)